AGORA2 Escherichia coli O104 H4 str Ec11 4988: Biotin metabolism
Organism: Escherichia coli O104 H4 str Ec11 4988
19 reactions and 12 genes.

reaction | equation | compartment | EC | gene rule | PMID
8-amino-7-oxononanoate synthase | L-alanine + H+ + Pimeloyl-CoA <=> 8-Amino-7-oxononanoate + CO2 + CoA | cytosol | 2.3.1.47 | - | -
adenosylmethionine-8-amino-7-oxononanoate transaminase | 8-Amino-7-oxononanoate + S-Adenosyl-L-methionine <=> S-Adenosyl-4-methylthio-2-oxobutanoate + 7,8-Diaminononanoate | cytosol | 2.6.1.62 | 1240764.3.598.peg | -
dethiobiotin synthase | ATP + CO2 + 7,8-Diaminononanoate => ADP + Dethiobiotin + 3 H+ + phosphate | cytosol | 6.3.3.3 | 1240764.3.1670.peg or 1240764.3.602.peg | -
Biotin synthase | S-Adenosyl-L-methionine + Dethiobiotin + Sulfur => Biotin + 5-Deoxyadenosine + H+ + L-methionine | cytosol | 2.8.1.6 | 1240764.3.599.peg | -
Biotin-amide amidohydrolase | Biotin amide + H2O <=> Biotin + Ammonium | cytosol | - | WP_001298964.1 or BAE65_RS22280 | -
Biotin sulfoxide reductase | d-biotin d-sulfoxide + H+ + NADH => Biotin + H2O + NAD+ | cytosol | 1.-.-.- | BAE65_RS19790 | -
Biotin sulfoxide reductase | d-biotin d-sulfoxide + H+ + NADPH => Biotin + H2O + NADP+ | cytosol | 1.-.-.- | BAE65_RS19790 | -
biotin-carboxyl-carrier-protein:carbon-dioxide ligase (ADP-forming) | Holocarboxylase (biotin covalent bound to Lys residue of apoC) + ATP + Bicarbonate => ADP + Carboxybiotin-carboxyl-carrier protein + H+ + phosphate | cytosol | - | (BAE65_RS18130 and unknown gene and BAE65_RS22360 and BAE65_RS18135) or WP_000815551.1 | -
Biotinidase (Biotin) | Biocytin + H2O => Biotin + L-lysine | cytosol | 3.5.1.12 | BAE65_RS22280 or WP_001298964.1 | -
Malonyl-CoA methyltransferase BioC | S-Adenosyl-L-methionine + Malonyl-CoA => S-Adenosyl-L-homocysteine + Malonyl-CoA methyl ester | cytosol | 2.1.1.197 | - | -
Malonyl-CoA condensation catalyzed by FabH | H+ + Malonyl-[acyl-carrier protein] + Malonyl-CoA methyl ester => 3-ketoglutaryl-ACP methyl ester + CO2 + CoA | cytosol | - | - | -
3-ketoacyl-ACP-reductase (FabG) | 3-ketoglutaryl-ACP methyl ester + H+ + NADPH => 3-hydroxyglutaryl-ACP methyl ester + NADP+ | cytosol | - | - | -
3-hydroxyacyl-ACP-dehydratase (FabZ) | 3-hydroxyglutaryl-ACP methyl ester => Enoylglutaryl-ACP methyl ester + H2O | cytosol | - | - | -
Enoyl-ACP-reductase (FabI) | Enoylglutaryl-ACP methyl ester + H+ + NADPH => Glutaryl-ACP methyl ester + NADP+ | cytosol | - | - | -
Glutaryl-ACP condensation catalyzed by FabB or FabF | Glutaryl-ACP methyl ester + H+ + Malonyl-[acyl-carrier protein] => 3-ketopimeloyl-ACP methyl ester + acyl carrier protein + CO2 | cytosol | - | - | -
3-ketoacyl-ACP-reductase (FabG) | 3-ketopimeloyl-ACP methyl ester + H+ + NADPH => 3-hydroxypimeloyl-ACP methyl ester + NADP+ | cytosol | - | - | -
3-hydroxyacyl-ACP-dehydratase (FabZ) | 3-hydroxypimeloyl-ACP methyl ester => Enoylpimeloyl-ACP methyl ester + H2O | cytosol | - | - | -
Enoyl-ACP-reductase (FabI) | Enoylpimeloyl-ACP methyl ester + H+ + NADPH => NADP+ + Pimeloyl-ACP methyl ester | cytosol | - | - | -
Cleavage of ester from pimeloyl-ACP methyl ester (BioH) | H2O + Pimeloyl-ACP methyl ester => H+ + methanol + Pimeloyl-ACP | cytosol | 3.1.1.85 | 1240764.3.3770_4.peg | -